One subsystem of Streptomyces coelicolor A3(2) (jmcamza/biotech-strains-gems), a genome-scale metabolic model of Streptomyces coelicolor: 21 reactions and 13 genes.
The model file names no subsystems; reactions are grouped by the subsystem or pathway that their identifiers have in BiGG, VMH, KEGG or MetaCyc, so a group may be only a fragment of its pathway.

1. Homoserine O trans acetylase, EC 2.3.1.31
   Acetyl-CoA + L-Homoserine ⇌ Coenzyme A + O Acetyl L homoserine  (cytosol)

2. O acetylhomoserine  thiol  lyase, EC 2.5.1.49
   Hydrogen sulfide + O Acetyl L homoserine → Acetate + H+ + L-Homocysteine  (cytosol)
   Genes: NP_628105.1

3. Adenosylhomocysteinase, EC 3.3.1.1
   S-Adenosyl-L-homocysteine + H2O ⇌ Adenosine + L-Homocysteine  (cytosol)
   Genes: NP_627245.1

4. Cystathionine beta synthase, EC 4.2.1.22
   L-Homocysteine + L-Serine → L-Cystathionine + H2O  (cytosol)
   Genes: NP_627297.1

5. Cystathionine g lyase, EC 4.4.1.1
   L-Cystathionine + H2O → 2-Oxobutanoate + L-Cysteine + Ammonium  (cytosol)
   Genes: NP_625580.1 or NP_628105.1

6. Metb1, EC 2.5.1.48
   L-Cysteine + O Acetyl L homoserine → Acetate + L-Cystathionine + H+  (cytosol)
   Genes: NP_628105.1

7. Cystathionine b-lyase, EC 4.4.1.8
   L-Cystathionine + H2O → L-Homocysteine + Ammonium + Pyruvate  (cytosol)
   Genes: NP_624756.1 or NP_625580.1

8. Homocysteine S-methyltransferase, EC 2.1.1.10
   S-Adenosyl-L-methionine + L-Homocysteine → S-Adenosyl-L-homocysteine + H+ + L-Methionine  (cytosol)
   Genes: NP_627527.1 or NP_733689.1

9. S-adenosylhomocysteine nucleosidase, EC 3.2.2.9
   S-Adenosyl-L-homocysteine + H2O → Adenine + S-Ribosyl-L-homocysteine  (cytosol)
   Genes: NP_629569.1

10. Cytosine 5 methyltransferase, EC 2.1.1.37
   S-Adenosyl-L-methionine + Cytosine ⇌ S-Adenosyl-L-homocysteine + H+ + 5-Methylcytosine  (cytosol)

11. Methionine adenosyltransferase, EC 2.5.1.6
   ATP + H2O + L-Methionine → S-Adenosyl-L-methionine + Phosphate + Diphosphate  (cytosol)
   Genes: NP_625757.1

12. Methionine g lyase, EC 4.4.1.11
   H2O + L-Methionine → 2-Oxobutanoate + Ammonium + Methanethiol  (cytosol)
   Genes: NP_625580.1

13. Methionine oxidation (spontaneous)
   Hydrogen peroxide + L-Methionine → H2O + L-Methionine Sulfoxide  (cytosol)
   Genes: none (spontaneous)

14. L-methionine-S-oxide reductase, EC 1.8.4.14
   L-Methionine Sulfoxide + Reduced thioredoxin → H2O + L-Methionine + Oxidized thioredoxin  (cytosol)
   Genes: NP_629108.1

15. Methionine oxidation 2 (spontaneous)
   Hydrogen peroxide + L-Methionine → H2O + L-methionine-R-sulfoxide  (cytosol)
   Genes: none (spontaneous)

16. L-methionine-R-sulfoxide reductase, EC 1.8.4.14
   L-methionine-R-sulfoxide + Reduced thioredoxin → H2O + L-Methionine + Oxidized thioredoxin  (cytosol)
   Genes: NP_630170.1

17. Methionine synthase, EC 2.1.1.13
   5-Methyltetrahydrofolate + L-Homocysteine → H+ + L-Methionine + 5,6,7,8-Tetrahydrofolate  (cytosol)
   Genes: NP_625932.1 or NP_631785.1

18. O-succinylhomoserine lyase (L-cysteine), EC 2.5.1.48
   L-Cysteine + O-Succinyl-L-homoserine → L-Cystathionine + H+ + Succinate  (cytosol)
   Genes: NP_628105.1

19. Homoserine O-succinyltransferase, EC 2.3.1.46
   L-Homoserine + Succinyl-CoA → Coenzyme A + O-Succinyl-L-homoserine  (cytosol)

20. O-succinylhomoserine lyase (H2S), EC 2.5.1.48
   Hydrogen sulfide + O-Succinyl-L-homoserine → H+ + L-Homocysteine + Succinate  (cytosol)
   Genes: NP_628105.1

21. O succinylhomoserine lyase  elimination   reversible, EC 4.2.99.9
   H2O + O-Succinyl-L-homoserine → 2-Oxobutanoate + H+ + Ammonium + Succinate  (cytosol)
   Genes: NP_628105.1

Subsystem: Methionine Metabolism